AGORA2 Salmonella enterica subsp enterica serovar Enteritidis str CDC 2010K 1566: genome-scale metabolic model of Salmonella enterica subsp enterica serovar Enteritidis str CDC 2010K 1566 (version 2.01)
AGORA2 reconstructs the metabolism of human-associated microbes: drafts from KBase/ModelSEED refined with the DEMETER pipeline (Heinken et al. 2023, PMID 36658342).

The model has 1879 reactions, 1535 metabolites and 947 genes. Metabolites by compartment: cytosol 1161, extracellular space 187, periplasm 187.

Subsystems (reactions, genes):
- Transport, periplasmatic: 404, 0
- Exchange/demand reaction: 205, 102
- Glycerophospholipid metabolism: 189, 26
- Fatty acid synthesis: 127, 8
- Nucleotide interconversion: 75, 42
- Vitamin B12 metabolism: 36, 28
- Glycolysis/gluconeogenesis: 35, 36
- Cell wall biosynthesis: 35, 23
- Arginine and proline metabolism: 33, 32
- Valine, leucine, and isoleucine metabolism: 31, 33
- Reactions with no subsystem: 31, 17
- Lipopolysaccharide biosynthesis: 30, 24
- Pentose phosphate pathway: 28, 30
- Ubiquinone and other terpenoid-quinone biosynthesis: 24, 18
- Pyruvate metabolism: 24, 33
- Folate metabolism: 23, 18
- Pyrimidine synthesis: 23, 17
- Citric acid cycle: 22, 34
- Methionine and cysteine metabolism: 20, 22
- Starch and sucrose metabolism: 20, 13
- Fructose and mannose metabolism: 19, 20
- Peptide metabolism: 18, 7
- Glycine, serine, alanine, and threonine metabolism: 18, 26
- NAD metabolism: 18, 17
- Biotin metabolism: 17, 9
- Histidine metabolism: 17, 15
- Pentose and glucuronate interconversions: 16, 18
- Aminosugar metabolism: 16, 16
- Lysine metabolism: 15, 12
- Terpenoid backbone biosynthesis: 15, 9
- Tyrosine metabolism: 14, 17
- Vitamin B6 metabolism: 13, 13
- Purine catabolism: 13, 12
- Purine synthesis: 13, 12
- Thiamine metabolism: 13, 14
- Vitamin B2 metabolism: 13, 13
- CoA synthesis: 12, 11
- Pyrimidine catabolism: 12, 8
- Propanoate metabolism: 11, 17
- Drug metabolism: 11, 2
- Phenylalanine metabolism: 11, 21
- Glyoxylate and dicarboxylate metabolism: 11, 20
- Butanoate metabolism: 10, 10
- Fatty acid oxidation: 10, 7
- Alanine and aspartate metabolism: 10, 17
- Glutamate metabolism: 9, 13
- Tryptophan metabolism: 9, 12
- Heme synthesis: 9, 8
- Galactose metabolism: 9, 10
- Glutathione metabolism: 8, 12
- Urea cycle: 7, 10
- Ascorbate and aldarate metabolism: 6, 4
- Sulfur metabolism: 6, 8
- Unassigned: 6, 12
- Others: 5, 6
- Beta-alanine metabolism: 4, 3
- Nucleotide salvage pathway: 4, 4
- Cholesterol metabolism: 4, 3
- Tetrahydrobiopterin metabolism: 3, 2
- Plant polysaccharide degradation: 3, 1
- Inositol phosphate metabolism: 3, 1
- Nitrogen metabolism: 3, 2
- ROS detoxification: 3, 7
- Biosynthesis of siderophore group nonribosomal peptides: 2, 2
- Nucleotide sugar metabolism: 2, 5
- tRNA Charging: 2, 2
- Carbon fixation pathways in prokaryotes: 1, 2
- Phosphonate and phosphinate metabolism: 1, 1
- Aminobenzoate degradation: 1, 2
- Transport, extracellular: 1, 0
- Miscellaneous: 1, 2
- Squalene and cholesterol synthesis: 1, 1
- Aminophosphonate metabolism: 1, 1
- Oxidative phosphorylation: 1, 1
- Lipoate metabolism: 1, 2
- Selenoamino acid metabolism: 1, 1
- Naphthalene degradation: 1, 1